SRR9205626.asm1 (Gibbons-Lab/2021_microbiome_course_data): Methylglyoxal Metabolism
Organism: an organism or community that the file does not name
6 reactions and 11 genes.
The model file names no subsystems; reactions are grouped by the subsystem or pathway that their identifiers have in BiGG, VMH, KEGG or MetaCyc, so a group may be only a fragment of its pathway.

1. Methylglyoxal synthase (MGSA), EC 4.2.3.3
   Dihydroxyacetone phosphate → Methylglyoxal + Phosphate  (cytosol)
   Genes: k141_84_175 (can also be spontaneous)

2. Aldose reductase (methylglyoxal) (ALR2), EC 1.1.1.-
   H+ + Methylglyoxal + NADPH → Acetol cytosol + NADP+  (cytosol)
   Genes: k141_106_163 or k141_34_18 or k141_40_60 or k141_40_89 or k141_56_78 or k141_64_57 or k141_68_60

3. D-Lactaldehyde:NAD+ 1-oxidoreductase (LALDO2x), EC 1.1.1.78, 1.1.1.79
   H+ + Methylglyoxal + NADH → D-Lactaldehyde + NAD+  (cytosol)
   Genes: k141_64_57

4. Lacaldehyde reductase (R-propane-1,2-diol forming) (LCARR), EC 1.1.1.77
   H+ + D-Lactaldehyde + NADH ⇌ (R)-Propane-1,2-diol + NAD+  (cytosol)
   Genes: k141_16_281 or k141_64_57

5. Lactoylglutathione lyase (LGTHL), EC 4.4.1.5
   Reduced glutathione + Methylglyoxal → (R)-S-Lactoylglutathione  (cytosol)
   Genes: k141_104_158

6. Hydroxyacylglutathione hydrolase (GLYOX), EC 3.1.2.6
   H2O + (R)-S-Lactoylglutathione → Reduced glutathione + H+ + D-Lactate  (cytosol)
   Genes: k141_86_273